Transport in an organism or community that the file does not name
Subsystem of 1496.2356.PATRIC.KEGGprot.bhi (csbl/cdifficile_diet_interactions), a genome-scale metabolic model of an organism or community that the file does not name. It holds 41 reactions.
The model file names no subsystems; reactions are grouped by the subsystem or pathway that their identifiers have in BiGG, VMH, KEGG or MetaCyc, so a group may be only a fragment of its pathway.

- Ca2+ [extracellular] <-> Ca2+ [cytosol]. calcium (Ca+2) transport via diffusion (extracellular to periplasm), no gene assigned.
- Mn2+ [extracellular] <-> Mn2+ [cytosol]. manganese transport in via permease (no H+), no gene assigned.
- Trithionate [extracellular] + Menaquinol 8 [extracellular] <-> Menaquinone 8 [cytosol] + Sulfite [cytosol] + H2S2O3 [cytosol]. Trithionate Reductase, no gene assigned.
- H+ [extracellular] + Sulfite [extracellular] <-> H+ [cytosol] + Sulfite [cytosol]. sulfate transport exchange via proton symport, no gene assigned.
- 3 H+ [extracellular] + 2 Na+ [extracellular] <-> 2 Na+ [cytosol] + 3 H+ [cytosol]. sodium proton antiporter (H:NA is 1.5), no gene assigned.
- D-mannose-6-phosphate [extracellular] + H+ [extracellular] <-> H+ [cytosol] + D-mannose-6-phosphate [cytosol]. MAN6P transport in/out via proton symport, no gene assigned.
- 2 Phosphate [extracellular] + D-mannose-6-phosphate [extracellular] <-> 2 Phosphate [cytosol] + D-mannose-6-phosphate [cytosol]. Mannose-6-phosphate transport via phosphate antiport (periplasm), no gene assigned.
- Folate [extracellular] <-> Folate [cytosol]. Folate Transport (Plasma Membrane), no gene assigned.
- 4 H+ [extracellular] <-> 4 H+ [cytosol]. RXN0-5267.cp, no gene assigned.
- 2 Cl- [extracellular] + H+ [extracellular] <-> H+ [cytosol] + 2 Cl- [cytosol]. Chloride/Proton Antiport, no gene assigned.
- L-Lysine [extracellular] <-> L-Lysine [cytosol]. L-lysine transport via diffusion (extracellular to periplasm), no gene assigned.
- L-Arginine [extracellular] <-> L-Arginine [cytosol]. L-arginine transport via diffusion (extracellular to periplasm), no gene assigned.
- L-Arginine [extracellular] + L-Glutamine [extracellular] <-> L-Arginine [cytosol] + L-Glutamine [cytosol]. sodium independent glutamine/arginine exchange, no gene assigned.
- L-Isoleucine [extracellular] <-> L-Isoleucine [cytosol]. L-isoleucine transport via diffusion (extracellular to periplasm), no gene assigned.
- Cytosine [extracellular] <-> Cytosine [cytosol]. cytosine transport via diffusion (extracellular to periplasm), no gene assigned.
- Mg [extracellular] <-> Mg [cytosol]. magnesium transport in/out via permease (no H+) (EC 1.A.35.-.-), no gene assigned.
- 2 H+ [extracellular] + 2 L-Histidine [extracellular] <-> 2 H+ [cytosol] + 2 L-Histidine [cytosol]. Cotransport of L-histidine and H+, no gene assigned.
- L-Tyrosine [extracellular] <-> L-Tyrosine [cytosol]. L-tyrosine transport via diffusion (extracellular to periplasm), no gene assigned.
- 2 L-Phenylalanine [extracellular] + 2 H+ [extracellular] <-> 2 L-Phenylalanine [cytosol] + 2 H+ [cytosol]. Cotransport of L-phenylalanine and H+, no gene assigned.
- L-Valine [extracellular] <-> L-Valine [cytosol]. Trans-Rxnbwi-115362.Ce.Maizeexp.Val_Val, no gene assigned.
- 2 H+ [extracellular] + 2 L-Leucine [extracellular] <-> 2 H+ [cytosol] + 2 L-Leucine [cytosol]. Cotransport of L-leucine and H+, no gene assigned.
- Riboflavin [extracellular] <-> Riboflavin [cytosol]. Riboflavin permease, no gene assigned.
- Co2+ [extracellular] <-> Co2+ [cytosol]. cobalt (Co+2) transport via diffusion (extracellular to periplasm), no gene assigned.
- L-Tryptophan [extracellular] <-> L-Tryptophan [cytosol]. tryptophan uptake, no gene assigned.
- HYXN [extracellular] <-> HYXN [cytosol]. Hypoxanthine transport via diffusion (extracellular to periplasm), no gene assigned.
- BIOT [extracellular] <-> BIOT [cytosol]. TRANS-RXN0-240.cp, no gene assigned.
- PAN [extracellular] <-> PAN [cytosol]. Pantothenate transport via diffusion (extracellular to periplasm), no gene assigned.
- L-Glutamate [extracellular] + L-Proline [extracellular] <-> L-Glutamate [cytosol] + L-Proline [cytosol]. -, no gene assigned.
- L-Glutamate [extracellular] + L-Aspartate [extracellular] <-> L-Glutamate [cytosol] + L-Aspartate [cytosol]. Aspartate-glutamate transporter, no gene assigned.
- Nicotinamide [extracellular] <-> Nicotinamide [cytosol]. Nicotinamide Transport, no gene assigned.
- H+ [extracellular] + Nitrite [extracellular] + 3 Menaquinol 8 [extracellular] -> 2 H2O [cytosol] + NH3 [cytosol] + 3 Menaquinone 8 [cytosol]. nitrite Reductase (Menaquinole-8, periplasm), no gene assigned.
- H2O [cytosol] + ATP [cytosol] + Pyridoxol [extracellular] -> ADP [cytosol] + Phosphate [cytosol] + H+ [cytosol] + Pyridoxol [cytosol]. Pyridoxine active transporter, no gene assigned.
- 2 L-Methionine [extracellular] + 2 H+ [extracellular] <-> 2 L-Methionine [cytosol] + 2 H+ [cytosol]. Cotransport of L-methionine and H+, no gene assigned.
- Sucrose [extracellular] <-> Sucrose [cytosol]. sucrose transport transport via diffusion (extracellular to periplasm), no gene assigned.
- H+ [extracellular] + L-Threonine [extracellular] <-> H+ [cytosol] + L-Threonine [cytosol]. Trans-Rxnbwi-115637.Ce.Maizeexp.Thr_Thr, no gene assigned.
- D-Glucose [extracellular] + Phosphoenolpyruvate [cytosol] -> Pyruvate [cytosol] + D-glucose-6-phosphate [cytosol]. D-Glucose Transport Via Pep:Pyr Pts, no gene assigned.
- 2 Glycine [extracellular] + 2 H+ [extracellular] <-> 2 Glycine [cytosol] + 2 H+ [cytosol]. Cotransport of L-glycine and H+, no gene assigned.
- 2 H+ [extracellular] + 2 L-Cysteine [extracellular] <-> 2 H+ [cytosol] + 2 L-Cysteine [cytosol]. Cotransport of L-cysteine and H+, no gene assigned.
- 2 L-Serine [extracellular] + 2 H+ [extracellular] <-> 2 L-Serine [cytosol] + 2 H+ [cytosol]. Cotransport of L-serine and H+, no gene assigned.
- 2 L-Alanine [extracellular] + 2 H+ [extracellular] <-> 2 L-Alanine [cytosol] + 2 H+ [cytosol]. Cotransport of L-alanine and H+, no gene assigned.
- H2O [extracellular] + ATP [cytosol] + L-Asparagine [extracellular] -> ADP [cytosol] + Phosphate [cytosol] + H+ [cytosol] + L-Asparagine [cytosol]. L-asparagine transport via ABC system (periplasm) (EC 3.6.3.21), no gene assigned.